Cardiolipin Biosynthesis CL(18:4(6Z,9Z,12Z,15Z)/16:1(9Z)/16:0/22:6(4Z,7Z,10Z,13Z,16Z,19Z)) (SMP0219266)

Organism: Homo sapiens
Category: Metabolite Pathway / Metabolic

Description:
Cardiolipin (CL) is an important component of the inner mitochondrial membrane where it constitutes about 20% of the total lipid composition. It is essential for the optimal function of numerous enzymes that are involved in mitochondrial energy metabolism (Wikipedia). Cardiolipin biosynthesis occurs mainly in the mitochondria, but there also exists an alternative synthesis route for CDP-diacylglycerol that takes place in the endoplasmic reticulum. This second route may supplement this pathway. All membrane-localized enzymes are coloured dark green in the image. First, dihydroxyacetone phosphate (or glycerone phosphate) from glycolysis is used by the cytosolic enzyme glycerol-3-phosphate dehydrogenase [NAD(+)] to synthesize sn-glycerol 3-phosphate. Second, the mitochondrial outer membrane enzyme glycerol-3-phosphate acyltransferase esterifies an acyl-group to the sn-1 position of sn-glycerol 3-phosphate to form 1-acyl-sn-glycerol 3-phosphate (lysophosphatidic acid or LPA). Third, the enzyme 1-acyl-sn-glycerol-3-phosphate acyltransferase converts LPA into phosphatidic acid (PA or 1,2-diacyl-sn-glycerol 3-phosphate) by esterifying an acyl-group to the sn-2 position of the glycerol backbone. PA is then transferred to the inner mitochondrial membrane to continue cardiolipin synthesis. Fourth, magnesium-dependent phosphatidate cytidylyltransferase catalyzes the conversion of PA into CDP-diacylglycerol. Fifth, CDP-diacylglycerol--glycerol-3-phosphate 3-phosphatidyltransferase synthesizes phosphatidylglycerophosphate (PGP). Sixth, phosphatidylglycerophosphatase and protein-tyrosine phosphatase dephosphorylates PGP to form phosphatidylglycerol (PG). Last, cardiolipin synthase catalyzes the synthesis of cardiolipin by transferring a phosphatidyl group from a second CDP-diacylglycerol to PG. It requires a divalent metal cation cofactor.

Reactions among these elements:
1. Dihydroxyacetone phosphate + NADH => Glycerol 3-phosphate + NAD; enzyme: Glycerol-3-phosphate dehydrogenase [NAD(+)], cytoplasmic (GPD1)
2. Stearidonoyl-CoA + Glycerol 3-phosphate => Coenzyme A + LysoPA(18:4(6Z,9Z,12Z,15Z)/0:0); enzyme: Glycerol-3-phosphate acyltransferase (GPAM)

Proteins:
Glycerol-3-phosphate dehydrogenase [NAD(+)], cytoplasmic (GPD1, P21695); 1-Acyl-sn-glycerol-3-phosphate acyltransferase epsilon (AGPAT5, Q9NUQ2); Phosphatidate cytidylyltransferase 2 (CDS2, O95674); CDP-diacylglycerol--glycerol-3-phosphate 3-phosphatidyltransferase, mitochondrial (PGS1, Q32NB8); Phosphatidylglycerophosphatase and protein-tyrosine phosphatase 1 (PTPMT1, Q8WUK0); Cardiolipin synthase (CRLS1, Q9UJA2); Glycerol-3-phosphate acyltransferase

Genes in the diagram:
GPAM

Metabolites:
CDP-DG(16:0/22:6(4Z,7Z,10Z,13Z,16Z,19Z)); Coenzyme A; Cytidine monophosphate; Cytidine triphosphate; Dihydroxyacetone phosphate; Glycerol 3-phosphate; Hydrogen Ion; LysoPA(18:4(6Z,9Z,12Z,15Z)/0:0); NAD; NADH; PA(18:4(6Z,9Z,12Z,15Z)/16:1(9Z)); Palmitoleyl-CoA; PG(16:0/16:0); Phosphate; Pyrophosphate; Stearidonoyl-CoA; Water

References:
PMID 16678169, PMID 21173190, PMID 22409430, PMID 18238778, PMID 16460752, PMID 24549054, PMID 7772607, PMID 14702039, PMID 17974005